AGORA2 Escherichia coli KTE145: Steroid metabolism
Organism: Escherichia coli KTE145
3 reactions and 5 genes.

1. 3alpha,7alpha,24-trihydroxy-5beta-cholestanoyl-CoA oxidoreductase (NAD) (CE5166OR)
   25(S)-trihydroxycoprostanoyl-CoA + NAD+ ⇌ 3a,7a-Dihydroxy-5b-24-oxocholestanoyl-CoA + H+ + NADH  (cytosol)
   Genes: WK5_RS10780 or WK5_RS02995

2. 11-Deoxycorticosterone ketol-isomerase (DOCTNKI)
   11-deoxycorticosterone ⇌ 20-Hydroxy-3-oxopregn-4-en-21-al  (cytosol)
   Genes: WK5_RS08540 or WP_000724161.1

3. Steryl-Sulfatase (STS1), EC 3.1.6.2
   3beta-hydroxyandrost-5-en-17-one 3-sulfate(1-) + H2O → 3beta-hydroxyandrost-5-en-17-one + H+ + sulfate  (cytosol)
   Genes: WK5_RS03865
   KEGG R03404; MetaNetX MNXR104605